Path2Models BMID000000140945: Chloroalkane and chloroalkene degradation
Organism: Streptococcus pyogenes M1 GAS
2 reactions and 2 genes.
The model assigns no subsystems; reactions are grouped by the KEGG pathway of their KEGG reaction, so a group may be only a fragment of its pathway. Arrows are two-way because the pipeline did not curate directions.

1. trans-3-Chloro-2-propene-1-ol:NAD+ oxidoreductase, EC 1.1.1.1
   H(+) + NADH(2-) + trans-3-Chloroallyl aldehyde <-> 3-chloroprop-2-en-1-ol + NAD(+)  (intracellular)
   Genes: SPy_0044 or SPy_1111
   KEGG R05233

2. cis-3-chloro-2-propene-1-ol:NAD+ oxidoreductase, EC 1.1.1.1
   H(+) + NADH(2-) + cis-3-Chloroallyl aldehyde <-> cis-3-chloroprop-2-en-1-ol + NAD(+)  (intracellular)
   Genes: SPy_0044 or SPy_1111
   KEGG R05234

Genes: SPy_0044, SPy_1111